# Cardiolipin Biosynthesis CL(13:0/a-13:0/i-14:0/i-18:0) (SMP0270708)

Organism: Mus musculus
Category: Metabolite Pathway / Metabolic

## Summary
Cardiolipin (CL) is an important component of the inner mitochondrial membrane where it constitutes about 20% of the total lipid composition. It is essential for the optimal function of numerous enzymes that are involved in mitochondrial energy metabolism (Wikipedia). Cardiolipin biosynthesis occurs mainly in the mitochondria, but there also exists an alternative synthesis route for CDP-diacylglycerol that takes place in the endoplasmic reticulum. This second route may supplement this pathway. All membrane-localized enzymes are coloured dark green in the image. First, dihydroxyacetone phosphate (or glycerone phosphate) from glycolysis is used by the cytosolic enzyme glycerol-3-phosphate dehydrogenase [NAD(+)] to synthesize sn-glycerol 3-phosphate. Second, the mitochondrial outer membrane enzyme glycerol-3-phosphate acyltransferase esterifies an acyl-group to the sn-1 position of sn-glycerol 3-phosphate to form 1-acyl-sn-glycerol 3-phosphate (lysophosphatidic acid or LPA). Third, the enzyme 1-acyl-sn-glycerol-3-phosphate acyltransferase converts LPA into phosphatidic acid (PA or 1,2-diacyl-sn-glycerol 3-phosphate) by esterifying an acyl-group to the sn-2 position of the glycerol backbone. PA is then transferred to the inner mitochondrial membrane to continue cardiolipin synthesis. Fourth, magnesium-dependent phosphatidate cytidylyltransferase catalyzes the conversion of PA into CDP-diacylglycerol. Fifth, CDP-diacylglycerol--glycerol-3-phosphate 3-phosphatidyltransferase synthesizes phosphatidylglycerophosphate (PGP). Sixth, phosphatidylglycerophosphatase and protein-tyrosine phosphatase dephosphorylates PGP to form phosphatidylglycerol (PG). Last, cardiolipin synthase catalyzes the synthesis of cardiolipin by transferring a phosphatidyl group from a second CDP-diacylglycerol to PG. It requires a divalent metal cation cofactor.

## Proteins
Glycerol-3-phosphate dehydrogenase [NAD(+)], cytoplasmic (Gpd1, P13707); Glycerol-3-phosphate dehydrogenase [NAD(+)], cytoplasmic (Gpd1, Q5DTS5); 1-Acyl-sn-glycerol-3-phosphate acyltransferase epsilon (Agpat5, Q9D1E8); 1-acyl-sn-glycerol-3-phosphate acyltransferase epsilon (Agpat5, Q8CGN6); Phosphatidate cytidylyltransferase 2 (Cds2, Q99L43); Phosphatidate cytidylyltransferase 2 (Cds2, Q6NSU1); CDP-diacylglycerol--glycerol-3-phosphate 3-phosphatidyltransferase, mitochondrial (Pgs1, Q8BHF7); CDP-diacylglycerol--glycerol-3-phosphate 3-phosphatidyltransferase, mitochondrial (Pgs1, Q8R4R7); Phosphatidylglycerophosphatase and protein-tyrosine phosphatase 1 (Ptpmt1, Q66GT5); Phosphatidylglycerophosphatase and protein-tyrosine phosphatase 1 (Ptpmt1, Q9D622); Glycerol-3-phosphate acyltransferase; Cardiolipin synthase

## Genes in the diagram
Gpam, Crls1

## Metabolites
Anteisotridecanoyl-CoA; CDP-DG(i-14:0/i-18:0); Coenzyme A; Cytidine monophosphate; Cytidine triphosphate; Dihydroxyacetone phosphate; Glycerol 3-phosphate; Hydrogen Ion; NAD; NADH; PG(16:0/16:0); Phosphate; Pyrophosphate; Tridecanoyl-CoA; Water

## Reactions among these elements
1. Dihydroxyacetone phosphate + NADH => Glycerol 3-phosphate + NAD; catalyst: Glycerol-3-phosphate dehydrogenase [NAD(+)], cytoplasmic (Gpd1)

## References
PMID 3027100, PMID 3755721, PMID 3015943, PMID 1721057, PMID 16682971, PMID 16141072